Urea cycle in Staphylococcus aureus M0770
Subsystem of AGORA2 Staphylococcus aureus M0770, a genome-scale metabolic model of Staphylococcus aureus M0770, version 2.01. It holds 6 reactions and 7 genes.

- Acetyl-CoA + L-glutamate -> N-acetyl-L-glutamate(2-) + CoA + H+ in the cytosol. N-acetylglutamate synthase (EC 2.3.1.1), encoded by 1158696.3.1194_19_1.peg or 1158696.3.1194_19_1.peg.
- N(2)-acetyl-L-ornithine + H2O <-> Acetate + Ornithine in the cytosol. Acetylornithine deacetylase, reversible (EC 3.5.1.14, 3.5.1.16), encoded by 1158696.3.1196.peg or 1158696.3.1919_8.peg.
- Carbamoyl phosphate + Ornithine <-> L-citrulline + H+ + phosphate in the cytosol. ornithine carbamoyltransferase (EC 2.1.3.3), encoded by 1158696.3.2189_21.peg or 1158696.3.941_21.peg.
- 2-acetamido-5-oxopentanoate + NADP+ + phosphate <-> N-acetyl-L-gamma-glutamyl phosphate(3-) + H+ + NADPH in the cytosol. N-acetyl-g-glutamyl-phosphate reductase (EC 1.2.1.38), encoded by 1158696.3.1193.peg.
- L-arginine + H2O -> Ornithine + Urea in the cytosol. Arginase (EC 3.5.3.1), encoded by U3E_RS06655.
- S-Adenosylmethioninamine + Putrescine -> 5-Methylthioadenosine + H+ + Spermidine in the cytosol. Spermidine Synthase (EC 2.5.1.16), no gene assigned.